tarmodelcandida (hongzhonglu/AlphaGEM): Pyruvate metabolism
Organism: an organism or community that the file does not name
23 reactions and 17 genes.

- acetate + ATP + CoA => acetyl-CoA + AMP + diphosphate in the cytosol. acetyl-CoA synthetase (EC 6.2.1.1), encoded by Q8NJN3. PMID 8910545. KEGG R00235; MetaNetX MNXR95413.
- acetyl-CoA + glyoxylate + H2O => (S)-malate + CoA + H+ in the cytosol. malate synthase (EC 2.3.3.9), encoded by Q5APD2. KEGG R00472; MetaNetX MNXR101347.
- acetate + ATP + CoA => acetyl-CoA + AMP + diphosphate in the nucleus. acetyl-CoA synthetase nuclear (EC 6.2.1.1), encoded by Q8NJN3. PMID 16857587. KEGG R00235; MetaNetX MNXR95413.
- 2-oxoglutarate + acetyl-CoA + H2O => CoA + H+ + homocitrate in the nucleus. homocitrate synthase (EC 2.3.3.14), encoded by Q59TC4. KEGG R00271; MetaNetX MNXR141692. MetaNetX ID curated (PR #220)
- acetaldehyde + H2O + NADP(+) => acetate + 2 H+ + NADPH in the mitochondrion. aldehyde dehydrogenase (acetylaldehyde, NADP) (EC 1.2.1.5), encoded by A0A1D8PGT5. PMID 15256563. KEGG R00711; MetaNetX MNXR95750.
- acetate + ATP + CoA => acetyl-CoA + AMP + diphosphate in the mitochondrion. acetyl-CoA synthetase (EC 6.2.1.1), encoded by Q8NJN3. KEGG R00235; MetaNetX MNXR95413.
- acetyl-CoA + H2O => acetate + CoA + H+ in the mitochondrion. acetyl-CoA hydrolase (EC 3.1.2.1), encoded by P83773. KEGG R00227; MetaNetX MNXR95363.
- acetate + succinyl-CoA <=> acetyl-CoA + succinate in the mitochondrion. succinyl-CoA:acetate CoA transferase (EC 3.1.2.1), encoded by P83773. PMID 19298859. KEGG R10343; MetaNetX MNXR104636.
- 2-oxoglutarate + acetyl-CoA + H2O => CoA + H+ + homocitrate in the mitochondrion. homocitrate synthase (EC 2.3.3.14), encoded by Q59TC4. KEGG R00271; MetaNetX MNXR141692. MetaNetX ID curated (PR #220)
- (R)-S-lactoylglutathione + H2O => (R)-lactate + glutathione + H+ in the mitochondrion. hydroxyacylglutathione hydrolase (EC 3.1.2.6), encoded by A0A1D8PID4. KEGG R01736; MetaNetX MNXR100353.
- (R)-lactate + 2 ferricytochrome c => 2 ferrocytochrome c + pyruvate in the mitochondrion. (R)-lactate:ferricytochrome-c 2-oxidoreductase (EC 1.1.2.4, 1.1.99.-), encoded by A0A1D8PJK5 and P53698. KEGG R00197; MetaNetX MNXR138960. MetaNetX ID curated (PR #220)
- acetyl-CoA + glyoxylate + H2O => (S)-malate + CoA + H+ in the compartment p. malate synthase (EC 2.3.3.9), encoded by Q5APD2. PMID 11846793. KEGG R00472; MetaNetX MNXR101347.
- (S)-malate + NAD => CO2 + NADH + pyruvate in the mitochondrion. malic enzyme (NAD) (EC 1.1.1.38), encoded by Q5A4M2. PMID 9603875, 15491864, 22851014. KEGG R00214; MetaNetX MNXR101446.
- (S)-malate + NADP(+) => CO2 + NADPH + pyruvate in the mitochondrion. malic enzyme (NADP) (EC 1.1.1.38), encoded by Q5A4M2. PMID 9603875, 15491864, 22851014. KEGG R00214; MetaNetX MNXR101446.
- (R)-lactate [cytosol] + 2 ferricytochrome c [mitochondrion] => 2 ferrocytochrome c [mitochondrion] + pyruvate [cytosol]. (R)-lactate:ferricytochrome-c 2-oxidoreductase (EC 1.1.2.4, 1.1.99.-), encoded by A0A1D8PGR9 and P53698. KEGG R00197; MetaNetX MNXR138960. MetaNetX ID curated (PR #220)
- ATP + bicarbonate + pyruvate => ADP + H+ + oxaloacetate + phosphate in the cytosol. pyruvate carboxylase (EC 6.4.1.1), encoded by A0A1D8PLY4. KEGG R00344; MetaNetX MNXR102391.
- H+ + oxaloacetate => CO2 + pyruvate in the cytosol. oxaloacetate carboxy-lyase (pyruvate-forming) (EC 4.1.3.17, 4.1.1.3), encoded by Q5AP69. KEGG R00217; MetaNetX MNXR102097. added after new annotation (PR #142)
- (S)-lactate [cytosol] + 2 ferricytochrome c [mitochondrion] => 2 ferrocytochrome c [mitochondrion] + pyruvate [cytosol]. (S)-lactate:ferricytochrome-c 2-oxidoreductase (EC 1.1.2.3), encoded by P53698 and Q5AKX8. KEGG R00196; MetaNetX MNXR138959. MetaNetX ID curated (PR #220)
- (R)-S-lactoylglutathione + H2O => (R)-lactate + glutathione + H+ in the cytosol. hydroxyacylglutathione hydrolase (EC 3.1.2.6), encoded by A0A1D8PID4. KEGG R01736; MetaNetX MNXR100353.
- (R)-lactate + H+ <=> H2O + methylglyoxal in the cytosol. (R)-lactate hydro-lyase (EC 4.2.1.130), encoded by Q5AF03. KEGG R09796; MetaNetX MNXR100354. added after new annotation (PR #142)
- H+ + methylglyoxal + NADPH => (S)-lactaldehyde + NADP(+) in the cytosol. L-lactaldehyde:NADP+ 1-oxidoreductase (EC 1.1.1.-, 1.1.1.21, 1.1.1.265, 1.1.1.283), encoded by A0A1D8PNK3 or P83775. PMID 12722185. KEGG R02260; MetaNetX MNXR101010.
- (S)-lactaldehyde + H2O + NAD => (S)-lactate + 2 H+ + NADH in the cytosol. lactaldehyde dehydrogenase, encoded by P83775. PMID 3908097. KEGG R01446; MetaNetX MNXR101018.
- glutathione + methylglyoxal => (R)-S-lactoylglutathione in the cytosol. lactoylglutathione lyase (EC 4.4.1.5), encoded by Q5ABB2. KEGG R02530; MetaNetX MNXR100355.

Genes: A0A1D8PGR9, P53698, A0A1D8PJK5, Q5AKX8, P83773, Q8NJN3, A0A1D8PGT5, Q59TC4, A0A1D8PID4, A0A1D8PNK3, P83775, Q5ABB2, Q5APD2, Q5A4M2, A0A1D8PLY4, Q5AP69, Q5AF03